585528.6 (emmamglass/bacterialvaginosis_interactions): Thiamine metabolism
Organism: Gardnerella vaginalis ATCC 14018 = JCM 11026
8 reactions and 7 genes.
The model file names no subsystems; reactions are grouped by the subsystem or pathway that their identifiers have in BiGG, VMH, KEGG or MetaCyc, so a group may be only a fragment of its pathway.
Identifiers like gvg:HMPREF0421_20253 are KEGG genes, often of other species, which seem to stand in for this genome's matching genes.

- Glycine -> Iminoglycine + 2 H+ in the cytosol. glycine oxidase (EC 1.4.3.19), encoded by gvg:HMPREF0421_20253.
- 4-Methyl-5--2-hydroxyethyl-thiazole + ATP <-> 4-Methyl-5--2-phosphoethyl-thiazole + ADP + H+ in the cytosol. Hydroxyethylthiazole Kinase (EC 2.7.1.50), encoded by gvh:HMPREF9231_0090 or gvg:HMPREF0421_20554.
- Toxopyrimidine + ATP <-> ADP + H+ + 4-Amino-5-phosphomethyl-2-methylpyrimidine in the cytosol. Hydroxymethylpyrimidine Kinase (Phosphorylating) (EC 2.7.1.49), encoded by gvg:HMPREF0421_20209.
- 4-Amino-5-phosphomethyl-2-methylpyrimidine + ATP <-> 4-Amino-2-methyl-5-diphosphomethylpyrimidine + ADP in the cytosol. Hydroxymethylpyrimidine Phosphokinase (EC 2.7.4.7), encoded by gvg:HMPREF0421_20209.
- Toxopyrimidine + 4-Methyl-5--2-hydroxyethyl-thiazole -> H2O + Thiamin in the cytosol. Thiamin Hydrolase (EC 3.5.99.2), encoded by gvg:HMPREF0421_21010.
- Thiamin + ATP <-> TPP + AMP + H+ in the cytosol. Thiamine Pyrophosphokinase (EC 2.7.6.2), encoded by gvg:HMPREF0421_21167.
- H2O + TPP <-> Phosphate + H+ + Thiamine phosphate in the cytosol. Thiamin Diphosphate Phosphohydrolase (EC 3.6.1.15), encoded by psuu:Psuf_007680.
- Thiamine phosphate + H2O -> Phosphate + H+ + Thiamin in the cytosol. Rxnqt-4191.D (EC 3.1.3.-, 3.1.3.100, 3.1.3.2), encoded by psuu:Psuf_007680.